Pathway: C5-Branched dibasic acid metabolism - Bifidobacterium longum subsp. longum JCM 1217
KEGG pathway blm00660
Organism: Bifidobacterium longum subsp. longum JCM 1217 (Prokaryotes > Bacteria > Actinomycetota > Bifidobacterium)
Genes are placed on KEGG's reference pathway by orthology. The organism may not use every step.
Class: Metabolism > Carbohydrate metabolism

[Isoleucine biosynthesis, pyruvate => 2-oxobutanoate (module M00535, partly present)]
(1) Pyruvate => (R)-2-Methylmalate. Reaction R07399. No gene is listed for this step.
(2) (R)-2-Methylmalate <=> 2-Methylmaleate. (R)-2-Methylmalate <=> 2-Methylmaleate + H2O (R03896, EC 4.2.1.35). Catalysed by 3-isopropylmalate/(R)-2-methylmalate dehydratase large subunit: BLLJ_1767; 3-isopropylmalate/(R)-2-methylmalate dehydratase small subunit: BLLJ_1766.
(3) 2-Methylmaleate <=> D-erythro-3-Methylmalate. 2-Methylmaleate + H2O <=> D-erythro-3-Methylmalate (R03898, EC 4.2.1.35). Catalysed by 3-isopropylmalate/(R)-2-methylmalate dehydratase large subunit: BLLJ_1767; 3-isopropylmalate/(R)-2-methylmalate dehydratase small subunit: BLLJ_1766.
(4) D-erythro-3-Methylmalate <=> 2-Oxobutanoate. 2-Oxobutanoate + CO2 + NADH + H+ <=> D-erythro-3-Methylmalate + NAD+ (R00994, EC 1.1.1.85). Catalysed by 3-isopropylmalate dehydrogenase: BLLJ_0391.

[Further reactions]
  Pyruvate => (S)-2-Acetolactate. (S)-2-Acetolactate + CO2 <=> 2 Pyruvate (R00226, EC 2.2.1.6). Catalysed by acetolactate synthase I/II/III large subunit: BLLJ_0317; acetolactate synthase I/III small subunit: BLLJ_0316.
  Itaconate <=> Itaconyl-CoA. ATP + Itaconate + CoA <=> ADP + Orthophosphate + Itaconyl-CoA (R02404, EC 6.2.1.5). Catalysed by succinyl-CoA synthetase alpha subunit: BLLJ_1080; succinyl-CoA synthetase beta subunit: BLLJ_1081.
